One subsystem of AGORA2 Campylobacter coli 2680, a genome-scale metabolic model of Campylobacter coli 2680, version 2.01: 30 reactions and 21 genes.

reaction | equation | compartment | EC | gene rule | PMID
3-deoxy-D-manno-octulosonic-acid 8-phosphate synthease, reversible | D-Arabinose 5-phosphate + H2O + Phosphoenolpyruvate <=> 3-Deoxy-D-manno-octulosonate 8-phosphate + phosphate | cytosol | 2.5.1.55 | CCO111_RS07395 | -
3-deoxy-manno-octulosonate-8-phosphatase | H2O + 3-Deoxy-D-manno-octulosonate 8-phosphate => 3-Deoxy-D-manno-2-octulosonate + phosphate | cytosol | 3.1.3.45 | CCO111_RS02675 or FOC43_RS04305 [WP_002776387.1] | -
3-deoxy-manno-octulosonate cytidylyltransferase | CTP + 3-Deoxy-D-manno-2-octulosonate => CMP-3-deoxy-D-manno-octulosonate + Diphosphate | cytosol | 2.7.7.38 | (CCO111_RS00890 or kdsB [WP_002789166.1]) or (CCO111_RS03215 or FOC43_RS00855 [WP_002792130.1]) | -
3-deoxy-D-manno-octulosonic acid transferase | CMP-3-deoxy-D-manno-octulosonate + KDO-lipid IV(A) <=> CMP + H+ + KDO(2)-lipid IV(A) | cytosol | 2.4.99.13 | - | -
Endotoxin Synthesis (lauroyl transferase) | Dodecanoyl-ACP (n-C12:0ACP) + KDO(2)-lipid IV(A) => acyl carrier protein + KDO(2)-lipid IV(A) with laurate | cytosol | 2.3.1.- | CCO111_RS08875 | -
Endotoxin Synthesis (myristoyl transferase) | KDO(2)-lipid IV(A) with laurate + Myristoyl-ACP (n-C14:0ACP) => acyl carrier protein + KDO(2)-lipid (A) | cytosol | 2.3.1.- | - | -
heptosyltransferase I (LPS core synthesis) | ADP-L-glycero-D-manno-heptose + KDO(2)-lipid (A) => ADP + H+ + heptosyl-kdo2-lipidA | cytosol | 2.4.1.- | CCO111_RS08880 or WP_002787741.1 | -
heptosyltransferase II (LPS core synthesis) | ADP-L-glycero-D-manno-heptose + heptosyl-kdo2-lipidA => ADP + H+ + heptosyl-heptosyl-kdo2-lipidA | cytosol | 2.4.1.- | CCO111_RS08835 | -
LPS heptose kinase I (LPS core synthesis) | ATP + heptosyl-heptosyl-kdo2-lipidA => ADP + H+ + phospho-heptosyl-heptosyl-kdo2-lipidA | cytosol | 2.7.1.166 | - | -
heptosyltransferase III (LPS core synthesis) | ADP-L-glycero-D-manno-heptose + phospho-heptosyl-heptosyl-kdo2-lipidA => ADP + H+ + heptosyl-phospho-heptosyl-heptosyl-kdo2-lipidA | cytosol | 2.4.1.- | - | -
LPS heptose kinase II (LPS core synthesis) | ATP + heptosyl-phospho-heptosyl-heptosyl-kdo2-lipidA => ADP + H+ + phospho-heptosyl-phospho-heptosyl-heptosyl-kdo2-lipidA | cytosol | 2.7.1.167 | - | -
3-deoxy-D-manno-octulosonic acid transferase III (LPS core biosynthesis) | CMP-3-deoxy-D-manno-octulosonate + phospho-heptosyl-phospho-heptosyl-heptosyl-kdo2-lipidA => CMP + H+ + kdo-phospho-heptosyl-phospho-heptosyl-heptosyl-kdo2-lipidA | cytosol | 2.4.99.12 | - | -
rhamnosyltransferase I (LPS core biosynthesis) | dTDP-L-rhamnose + kdo-phospho-heptosyl-phospho-heptosyl-heptosyl-kdo2-lipidA => dTDP + H+ + inner core oligosaccharide lipid A (E coli) | cytosol | 2.4.1.- | - | -
glucosyltransferase I (LPS core synthesis) | inner core oligosaccharide lipid A (E coli) + UDPglucose => glucosyl-inner core oligosaccharide lipid A + H+ + UDP | cytosol | 2.4.1.- | - | -
galactosyltransferase I (LPS core synthesis) | glucosyl-inner core oligosaccharide lipid A + UDPglucose => galactosyl-glucosyl-inner core oligosaccharide lipid A + H+ + UDP | cytosol | 2.4.1.- | - | -
glucosyltransferase II (LPS core synthesis) | galactosyl-glucosyl-inner core oligosaccharide lipid A + UDPglucose => glucosyl-galactosyl-glucosyl-inner core oligosaccharide lipid A + H+ + UDP | cytosol | 2.4.1.- | - | -
glucosyltransferase III (LPS core synthesis) | glucosyl-galactosyl-glucosyl-inner core oligosaccharide lipid A + UDPglucose => glucosyl-glucosyl-galactosyl-glucosyl-inner core oligosaccharide lipid A + H+ + UDP | cytosol | 2.4.1.- | - | -
heptosyltransferase IV (LPS core synthesis) | ADP-L-glycero-D-manno-heptose + glucosyl-glucosyl-galactosyl-glucosyl-inner core oligosaccharide lipid A => ADP + core oligosaccharide lipid A + H+ | cytosol | 2.4.1.56 | - | -
3-deoxy-D-manno-octulosonic acid transferase | CMP-3-deoxy-D-manno-octulosonate + 2,3,23-Tetrakis(beta-hydroxymyristoyl)-D-glucosaminyl-1,6-beta-D-glucosamine 1,4-bisphosphate => CMP + H+ + KDO-lipid IV(A) | cytosol | 2.4.99.12 | - | -
sedoheptulose 7-phosphate isomerase (reversible) | Sedoheptulose 7-phosphate <=> D-Glycero-D-manno-heptose 7-phosphate | cytosol | 5.3.1.- | - | -
D-glycero-D-manno-heptose 7-phosphate kinase | ATP + D-Glycero-D-manno-heptose 7-phosphate => ADP + D-Glycero-D-manno-heptose 1,7-bisphosphate + H+ | cytosol | 2.7.1.167, 2.7.7.70 | - | -
D-glycero-D-manno-heptose 1,7-bisphosphate phosphatase | D-Glycero-D-manno-heptose 1,7-bisphosphate + H2O => D-Glycero-D-manno-heptose 1-phosphate + phosphate | cytosol | 3.1.3.82, 3.1.3.83 | CCO111_RS08810 | -
D-glycero-D-manno-hepose 1-phosphate adenyltransferase | ATP + D-Glycero-D-manno-heptose 1-phosphate + H+ => ADP-D-glycero-D-manno-heptose + Diphosphate | cytosol | 2.7.1.167, 2.7.7.70 | - | -
ADP-D-glycero-D-manno-heptose epimerase | ADP-D-glycero-D-manno-heptose => ADP-L-glycero-D-manno-heptose | cytosol | 5.1.3.20 | CCO111_RS08815 | -
dTDP-4-dehydrorhamnose reductase, reversible | dTDP-4-dehydro-6-deoxy-L-mannose(2-) + H+ + NADPH <=> dTDP-L-rhamnose + NADP+ | cytosol | 1.1.1.133 | CCO111_RS01825 or CCO111_RS01825 | -
UDP-3-O-acetylglucosamine deacetylase | H2O + UDP-3-O-(3-hydroxytetradecanoyl)-N-acetylglucosamine => Acetate + UDP-3-O-(3-hydroxytetradecanoyl)-D-glucosamine | cytosol | 3.5.1.108 | CCO111_RS06035 or lpxC [WP_002778660.1] | -
UDP-3-O-(3-hydroxymyristoyl)glucosamine acyltransferase | (R)-3-Hydroxytetradecanoyl-[acyl-carrier protein] + UDP-3-O-(3-hydroxytetradecanoyl)-D-glucosamine => acyl carrier protein + H+ + UDP-2,3-bis(3-hydroxytetradecanoyl)glucosamine | cytosol | 2.3.1.191 | CCO111_RS06235 | -
Lipid A disaccaride synthase | 2,3-Bis(3-hydroxytetradecanoyl)-beta-D-glucosaminyl 1-phosphate + UDP-2,3-bis(3-hydroxytetradecanoyl)glucosamine => H+ + Lipid A Disaccharide + UDP | cytosol | 2.4.1.182 | CCO111_RS08300 or WP_002778080.1 | -
Tetraacyldisaccharide 4kinase | ATP + Lipid A Disaccharide => ADP + H+ + 2,3,23-Tetrakis(beta-hydroxymyristoyl)-D-glucosaminyl-1,6-beta-D-glucosamine 1,4-bisphosphate | cytosol | 2.7.1.130 | CCO111_RS00880 or FOC43_RS03620 [WP_002776725.1] | -
UDP-sugar hydrolase | H2O + UDP-2,3-bis(3-hydroxytetradecanoyl)glucosamine => 2 H+ + 2,3-Bis(3-hydroxytetradecanoyl)-beta-D-glucosaminyl 1-phosphate + UMP | cytosol | 3.6.1.45 | - | -

Genes: CCO111_RS08815, CCO111_RS08875, CCO111_RS08810, CCO111_RS08880, WP_002787741.1, CCO111_RS08835, CCO111_RS00890, kdsB, CCO111_RS03215, FOC43_RS00855, CCO111_RS02675, FOC43_RS04305, CCO111_RS07395, CCO111_RS08300, WP_002778080.1, CCO111_RS01825, CCO111_RS00880, FOC43_RS03620, CCO111_RS06235, CCO111_RS06035, lpxC

Subsystem: Lipopolysaccharide biosynthesis